MALME_3M_Zielinski_2017_core (PhysiCelldFBA/dfba_sbml_models): Transport
Organism: Homo sapiens
7 reactions and 16 genes.
The model file names no subsystems; reactions are grouped by the subsystem or pathway that their identifiers have in BiGG, VMH, KEGG or MetaCyc, so a group may be only a fragment of its pathway.

1. glucose transport (uniport) (GLCt1r)
   D-Glucose [extracellular space] <-> D-Glucose [cytosol]
   Genes: SLC2A7 or SLC2A8 or SLC2A9 or SLC2A9 or SLC2A10 or SLC2A11 or SLC2A12 or SLC2A2 or SLC2A1 or SLC2A3 or SLC2A4 or SLC2A6 or SLC2A14

2. ornithine transport via diffusion (extracellular to cytosol) (ORNtiDF)
   Ornithine [extracellular space] <-> Ornithine [cytosol]
   Genes: SLC7A1 or SLC7A2 or SLC7A3

3. r0838
   Ammonium [cytosol] <-> Ammonium [mitochondrion]
   Genes: HIBCH

4. MAL Lte (MAL_Lte)
   L-Malate [extracellular space] <-> L-Malate [cytosol]

5. 2AOBUTtm
   L-2-Amino-3-oxobutanoate [cytosol] <-> L-2-Amino-3-oxobutanoate [mitochondrion]

6. Kt
   potassium [cytosol] -> potassium [extracellular space]

7. R1coa_hs_ter
   R group 1 Coenzyme A homo sapiens [cytosol] <-> R group 1 Coenzyme A homo sapiens [endoplasmic reticulum]